Pathway: Carbon fixation pathways in prokaryotes - Pseudonocardia sp. DSM 110487
KEGG pathway psds00720
Organism: Pseudonocardia sp. DSM 110487 (Prokaryotes > Bacteria > Actinomycetota > Pseudonocardia)
Derived from the reference map by orthology, which does not show that the pathway is active here.
Only part of this genome's gene assignments is listed here.
Class: Metabolism > Energy metabolism

Carbon fixation is an important pathway for autotrophs living in various environments. Plants and cyanobacteria fix CO2 as organic compounds using solar energy mainly by the reductive pentose phosphate cycle (also called Calvin cycle, Calvin-Benson cycle, or Calvin-Benson-Bassham cycle). There are, at least, five additional carbon fixation pathways known to exist in autotrophic bacteria and archaea, which differ in reducing compounds, energy source, and oxygen sensitivity of enzymes. (i) The reductive citric acid cycle (Arnon-Buchanan cycle) is found in microaerophiles and anaerobes, such as green sulfur bacteria. In one complete turn of this cycle, four molecules of CO2 are fixed by the enzymes that are sensitive to oxygen, resulting in the production of one molecule of oxaloacetate, which is itself an intermediate of the cycle. (ii) The reductive acetyl-CoA pathway (Wood-Ljungdahl pathway) is found in strictly anaerobic bacteria and archaea (Proteobacteria, Planctomycetes, Spirochaetes, and Euryarchaeota), some of which are methane-forming. A bifunctional enzyme, carbon monoxide dehydrogenase/acetyl-CoA synthase, catalyzes the reactions from CO2 to CO and from CO2 to a methyl group, and then to generate acetyl-CoA. (iii) The 3-hydroxypropionate bicycle is found in some green non-sulphur bacteria of the family Chloroflexaceae. In one complete turn of this bicycle, three molecules of bicarbonate are converted into one molecule of pyruvate. In addition, this bicycle provides the secondary benefit of useful intermediates for biosynthesis: acetyl-CoA, glyoxylate, and succinyl-CoA. (iv) The hydroxypropionate-hydroxybutyrate cycle is found in aerobic Crenarchaeota, Acidianus, Metallosphaera, and Sulfolobales. Some of the intermediates and the carboxylation reactions are the same as in the 3-hydroxypropionate bicycle. One complete turn of this cycle generates two molecules of acetyl-CoA, one of which is reutilized in the the cycle and the other is removed for cell material biosynthesis. (v) The dicarboxylate-hydroxybutyrate cycle was named after its intermediates: succinate (a kind of dicarboxylate) and hydroxybutyrate. This cycle has been found only in Ignicoccus hospitals, a strictly anaerobic hyperthermophilic archaea. Recent genome study suggests that this cycle may exist in Desulfurococcales (to which Ignicoccus belongs) and Thermoproteales (a taxon close to the origin of archaea). The first half of the cycle, from acetyl-CoA to succinate-CoA, corresponds to the reductive citric acid cycle and the latter half of the cycle, from succinate-CoA to two molecules of acetyl-CoA, corresponds to the hydroxypropionate-hydroxybutyrate cycle.

Phosphate acetyltransferase-acetate kinase pathway, acetyl-CoA => acetate (module M00579, complete in this genome)
(1) Acetyl-CoA <=> Acetyl phosphate. Acetyl-CoA + Orthophosphate <=> CoA + Acetyl phosphate (R00230, EC 2.3.1.8). Catalysed by phosphate acetyltransferase: pta (K1T35_28720).
(2) Acetyl phosphate <=> Acetate. ATP + Acetate <=> ADP + Acetyl phosphate (R00315, EC 2.7.2.1). Catalysed by acetate kinase: K1T35_20185.

Reductive citrate cycle (Arnon-Buchanan cycle) (module M00173, partly present)
(1) Acetyl-CoA => Pyruvate. 2 Reduced ferredoxin + Acetyl-CoA + CO2 + 2 H+ <=> 2 Oxidized ferredoxin + Pyruvate + CoA (R01196, EC 1.2.7.11). Catalysed by 2-oxoglutarate/2-oxoacid ferredoxin oxidoreductase subunit alpha: K1T35_19650, K1T35_43915; 2-oxoglutarate/2-oxoacid ferredoxin oxidoreductase subunit beta: K1T35_19655, K1T35_43920.
(2) Pyruvate => Phosphoenolpyruvate. ATP + Pyruvate + H2O <=> AMP + Phosphoenolpyruvate + Orthophosphate (R00199, EC 2.7.9.2). Catalysed by pyruvate, water dikinase: K1T35_21195.
(3) Phosphoenolpyruvate => Oxaloacetate. Reaction R00345.
  Alternative to steps 2-3: Pyruvate => Oxaloacetate. ATP + Pyruvate + HCO3- <=> ADP + Orthophosphate + Oxaloacetate (R00344, EC 6.4.1.1). Catalysed by pyruvate carboxylase: K1T35_09160.
(4) Oxaloacetate => (S)-Malate. (S)-Malate + NAD+ <=> Oxaloacetate + NADH + H+ (R00342, EC 1.1.1.37). Catalysed by malate dehydrogenase: K1T35_33640.
(5) (S)-Malate <=> Fumarate. (S)-Malate <=> Fumarate + H2O (R01082, EC 4.2.1.2). Catalysed by fumarate hydratase, class I: K1T35_33755; fumarate hydratase, class II: K1T35_05030, K1T35_17060.
(6) Fumarate <=> Succinate. Quinone + Succinate <=> Hydroquinone + Fumarate (R02164, EC 1.3.5.1). Catalysed by succinate dehydrogenase flavoprotein subunit: K1T35_31530, K1T35_31560, K1T35_37715; succinate dehydrogenase iron-sulfur subunit: K1T35_31525, K1T35_31555; succinate dehydrogenase flavoprotein subunit: frdA (K1T35_43860); succinate dehydrogenase iron-sulfur subunit: sdhB (K1T35_43865).
(7) Succinate => Succinyl-CoA. ATP + Succinate + CoA <=> ADP + Orthophosphate + Succinyl-CoA (R00405, EC 6.2.1.5). Catalysed by succinyl-CoA synthetase alpha subunit: sucD (K1T35_02115), sucD (K1T35_42790); succinyl-CoA synthetase beta subunit: sucC (K1T35_02120), sucC (K1T35_42795).
(8) Succinyl-CoA => 2-Oxoglutarate. 2 Reduced ferredoxin + Succinyl-CoA + CO2 + 2 H+ <=> 2 Oxidized ferredoxin + 2-Oxoglutarate + CoA (R01197, EC 1.2.7.11, 1.2.7.3). Catalysed by 2-oxoglutarate/2-oxoacid ferredoxin oxidoreductase subunit alpha: K1T35_19650, K1T35_43915; 2-oxoglutarate/2-oxoacid ferredoxin oxidoreductase subunit beta: K1T35_19655, K1T35_43920; 2-oxoglutarate ferredoxin oxidoreductase subunit delta: K1T35_19665; 2-oxoglutarate ferredoxin oxidoreductase subunit gamma: K1T35_19645.
(9) 2-Oxoglutarate => Isocitrate. Isocitrate + NADP+ <=> 2-Oxoglutarate + CO2 + NADPH + H+ (R00267, EC 1.1.1.42). Catalysed by isocitrate dehydrogenase: K1T35_42625.
(10) Isocitrate => cis-Aconitate. Isocitrate <=> cis-Aconitate + H2O (R01900, EC 4.2.1.3). Catalysed by aconitate hydratase A / 2-methylisocitrate dehydratase: K1T35_23325, K1T35_41460.
(11) cis-Aconitate => Citrate. Citrate <=> cis-Aconitate + H2O (R01325, EC 4.2.1.3). Catalysed by aconitate hydratase A / 2-methylisocitrate dehydratase: K1T35_23325, K1T35_41460.
(12) Citrate => (3S)-Citryl-CoA. Reaction R01322.
(13) (3S)-Citryl-CoA => Oxaloacetate + Acetyl-CoA. Reaction R00354.

Further reactions
  Acetyl-CoA => Malonyl-CoA. ATP + Acetyl-CoA + HCO3- <=> ADP + Orthophosphate + Malonyl-CoA (R00742, EC 6.4.1.2). Catalysed by acetyl-CoA carboxylase, biotin carboxylase subunit: K1T35_13885, K1T35_18440, K1T35_37410; acetyl-CoA carboxylase biotin carboxyl carrier protein: K1T35_37395.
  3-Hydroxypropionyl-CoA => Propenoyl-CoA. 3-Hydroxypropionyl-CoA <=> Propenoyl-CoA + H2O (R03045, EC 4.2.1.116). Catalysed by 3-hydroxypropionyl-coenzyme A dehydratase: K1T35_10780, K1T35_45240.
  (S)-Methylmalonyl-CoA => (R)-Methylmalonyl-CoA. (R)-Methylmalonyl-CoA <=> (S)-Methylmalonyl-CoA (R02765, EC 5.1.99.1). Catalysed by methylmalonyl-CoA/ethylmalonyl-CoA epimerase: mce (K1T35_40625).
  (R)-Methylmalonyl-CoA <=> Succinyl-CoA (R00833, EC 5.4.99.2). Catalysed by methylmalonyl-CoA mutase: scpA (K1T35_24885), K1T35_24890.
  3-Methylfumaryl-CoA => (3S)-Citramalyl-CoA. 3-Methylfumaryl-CoA + H2O <=> (3S)-Citramalyl-CoA (R09282, EC 4.2.1.153). Catalysed by 3-methylfumaryl-CoA hydratase: K1T35_17470, K1T35_20255.
  Acetoacetyl-CoA => Acetyl-CoA. 2 Acetyl-CoA <=> CoA + Acetoacetyl-CoA (R00238, EC 2.3.1.9). Catalysed by acetyl-CoA C-acetyltransferase: K1T35_03590, K1T35_04845, K1T35_06360, K1T35_17825, K1T35_40620, K1T35_45755, K1T35_45880.
  Formate + Tetrahydrofolate => 10-Formyltetrahydrofolate. Tetrahydrofolate + Formate + ATP <=> ADP + Orthophosphate + 10-Formyltetrahydrofolate (R00943, EC 6.3.4.3). Catalysed by formate--tetrahydrofolate ligase: K1T35_25035.
  10-Formyltetrahydrofolate => 5,10-Methenyltetrahydrofolate. 5,10-Methenyltetrahydrofolate + H2O <=> 10-Formyltetrahydrofolate + H+ (R01655, EC 3.5.4.9). Catalysed by methylenetetrahydrofolate dehydrogenase (NADP+) / methenyltetrahydrofolate cyclohydrolase: K1T35_07050, K1T35_42670; methenyltetrahydrofolate cyclohydrolase: K1T35_07055, K1T35_30940.
  5,10-Methenyltetrahydrofolate => 5,10-Methylenetetrahydrofolate. 5,10-Methylenetetrahydrofolate + NADP+ <=> 5,10-Methenyltetrahydrofolate + NADPH (R01220, EC 1.5.1.5). Catalysed by methylenetetrahydrofolate dehydrogenase (NADP+) / methenyltetrahydrofolate cyclohydrolase: K1T35_07050, K1T35_42670.
  5,10-Methylenetetrahydrofolate => 5-Methyltetrahydrofolate. 5-Methyltetrahydrofolate + NAD+ <=> 5,10-Methylenetetrahydrofolate + NADH + H+ (R07168, EC 1.5.1.54). Catalysed by methylenetetrahydrofolate reductase (NADH): K1T35_03850, K1T35_20820, K1T35_30380, K1T35_34360.
  Acetate => Acetyl-CoA. ATP + Acetate + CoA <=> AMP + Diphosphate + Acetyl-CoA (R00235, EC 6.2.1.1). Catalysed by acetyl-CoA synthetase: acs (K1T35_02030), K1T35_31075.

Modules complete in this genome
  Phosphate acetyltransferase-acetate kinase pathway, acetyl-CoA => acetate (M00579)
